# Ribosome - Buchnera aphidicola Ua (Uroleucon ambrosiae)
KEGG pathway buh03010
Organism: Buchnera aphidicola Ua (Uroleucon ambrosiae) (Prokaryotes > Bacteria > Enterobacteria > Buchnera)
Projected from a reference pathway through KEGG orthologs, so not all of it need apply to this organism.
Class: Genetic Information Processing > Translation

## Genes
* rpsA (BUAMB_290): 30S ribosomal protein S1 [K02945]
* rpsB (BUAMB_213): 30S ribosomal protein S2 [K02967]
* rpsC (BUAMB_493): 30S ribosomal protein S3 [K02982]
* rpsD (BUAMB_475): 30S ribosomal protein S4 [K02986]
* rpsE (BUAMB_482): 30S ribosomal protein S5 [K02988]
* rpsF (BUAMB_538): 30S ribosomal protein S6 [K02990]
* rpsG (BUAMB_503): 30S ribosomal protein S7 [K02992]
* rpsH (BUAMB_485): 30S ribosomal protein S8 [K02994]
* rpsI (BUAMB_366): 30S ribosomal protein S9 [K02996]
* rpsJ (BUAMB_500): 30S ribosomal protein S10 [K02946]
* rpsK (BUAMB_476): 30S ribosomal protein S11 [K02948]
* rpsL (BUAMB_504): 30S ribosomal protein S12 [K02950]
* rpsM (BUAMB_477): 30S ribosomal protein S13 [K02952]
* rpsN (BUAMB_486): 30S ribosomal protein S14 [K02954]
* rpsO (BUAMB_350): 30S ribosomal protein S15 [K02956]
* rpsP (BUAMB_370): 30S ribosomal protein S16 [K02959]
* rpsQ (BUAMB_490): 30S ribosomal protein S17 [K02961]
* rpsR (BUAMB_537): 30S ribosomal protein S18 [K02963]
* rpsS (BUAMB_495): 30S ribosomal protein S19 [K02965]
* rpsT (BUAMB_139): 30S ribosomal protein S20 [K02968]
* rpsU (BUAMB_053): 30S ribosomal protein S21 [K02970]
* rplA (BUAMB_036): 50S ribosomal protein L1 [K02863]
* rplB (BUAMB_496): 50S ribosomal protein L2 [K02886]
* rplC (BUAMB_499): 50S ribosomal protein L3 [K02906]
* rplD (BUAMB_498): 50S ribosomal protein L4 [K02926]
* rplE (BUAMB_487): 50S ribosomal protein L5 [K02931]
* rplF (BUAMB_484): 50S ribosomal protein L6 [K02933]
* rplL (BUAMB_034): 50S ribosomal protein L7/L12 [K02935]
* rplI (BUAMB_536): 50S ribosomal protein L9 [K02939]
* rplJ (BUAMB_035): 50S ribosomal protein L10 [K02864]
* rplK (BUAMB_037): 50S ribosomal protein L11 [K02867]
* rplM (BUAMB_367): 50S ribosomal protein L13 [K02871]
* rplN (BUAMB_489): 50S ribosomal protein L14 [K02874]
* rplO (BUAMB_480): 50S ribosomal protein L15 [K02876]
* rplP (BUAMB_492): 50S ribosomal protein L16 [K02878]
* rplQ (BUAMB_473): 50S ribosomal protein L17 [K02879]
* rplR (BUAMB_483): 50S ribosomal protein L18 [K02881]
* rplS (BUAMB_373): 50S ribosomal protein L19 [K02884]
* rplT (BUAMB_117): 50S ribosomal protein L20 [K02887]
* rplU (BUAMB_363): 50S ribosomal protein L21 [K02888]
* rplV (BUAMB_494): 50S ribosomal protein L22 [K02890]
* rplW (BUAMB_497): 50S ribosomal protein L23 [K02892]
* rplX (BUAMB_488): 50S ribosomal protein L24 [K02895]
* rplY (BUAMB_126): 50S ribosomal protein L25 [K02897]
* rpmA (BUAMB_364): 50S ribosomal protein L27 [K02899]
* rpmB (BUAMB_081): 50S ribosomal protein L28 [K02902]
* rpmC (BUAMB_491): 50S ribosomal protein L29 [K02904]
* rpmD (BUAMB_481): 50S ribosomal protein L30 [K02907]
* rpmE (BUAMB_550): 50S ribosomal protein L31 [K02909]
* rpmF (BUAMB_328): 50S ribosomal protein L32 [K02911]
* rpmG (BUAMB_080): 50S ribosomal protein L33 [K02913]
* rpmH (BUAMB_013): 50S ribosomal protein L34 [K02914]
* rpmI (BUAMB_116): 50S ribosomal protein L35 [K02916]
* rpmJ (BUAMB_478): 50S ribosomal protein L36 [K02919]
* BUAMB_226: 16S ribosomal RNA [K01977]
* BUAMB_466: 23S ribosomal RNA [K01980]
* BUAMB_465: 5S ribosomal RNA [K01985]
